Exchange and demand reactions in [Eubacterium] siraeum DSM 15702
Subsystem of Eubacterium siraeum DSM 15702 (cgj-tang/MAMBO_MCMC_run), a genome-scale metabolic model of [Eubacterium] siraeum DSM 15702. It holds 90 reactions.

Boundary reactions, extracellular, both ways: meso-2,6-Diaminoheptanedioate; acetate; L-alanine; L-arabinose; L-argininium(1+); L-asparagine; L-aspartate(1-); Biotin; calcium(2+); cellobiose; L-cysteinylglycine; Chloride; Co2+; Cu2+; L-cysteine; Fe2+; Fe3+; Formate; D-Fructose; D-glucose; L-glutamine; L-glutamate(1-); Glycine; proton; Hydrogen; Water; L-histidine; Hypoxanthine; L-isoleucine; potassium; L-leucine; L-lysinium(1+); Maltose; L-methionine; L-Methionine Sulfoxide; magnesium; Mn2+; Sodium; Nicotinate; NMN; Nitrite; L-phenylalanine; hydrogenphosphate; (R)-Pantothenate; L-proline; Riboflavin; sulfate; starch, structure 1 (1,6-{7[1,4-Glc], 4[1,4-Glc]}); L-threonine; L-tryptophan; L-tyrosine; Uridine; L-valine; Zinc.
Boundary reactions, extracellular, leaves the system: acetaldehyde; L-alanyl-L-aspartate; L-alanyl-L-glutamine; L-alanyl-L-glutamate; L-alanylglycine; L-alanyl-L-histidine; L-alanyl-L-leucine; L-alanyl-L-threonine; butyrate; Cadmium; carbon dioxide; Dephospho-CoA; ethanol; Glycyl-L-asparagine; Glycyl-L-aspartate; Gly-Cys; Glycyl-L-glutamine; Glycyl-L-glutamate; Glycylleucine; Glycyl-L-methionine; Glycylphenylalanine; Glycylproline; Glycyl-L-tyrosine; Hg2+; Isoprene; (S)-lactate; Maltohexaose; maltotriose; D-Methionine; L-methionyl-L-alanine; L-methionine-R-sulfoxide; Ammonium; O2; Succinate; Urea.
Boundary reactions, cytosol, leaves the system: Produced biomass.